Organism: Saccharomyces cerevisiae S288C
Source: YMDB

Reactions of these enzymes among the pathway's metabolites
1. PA(16:0/18:1(11Z)) + Hydrogen Ion + Cytidine triphosphate => Pyrophosphate + CDP-DG(16:0/18:1(11Z)); enzyme: Phosphatidate cytidylyltransferase (CDS1), Phosphatidate cytidylyltransferase, mitochondrial (TAM41)
2. CDP-DG(16:0/18:1(11Z)) + Glycerol 3-phosphate => PGP(16:0/18:1(11Z)) + Hydrogen Ion + Cytidine monophosphate; enzyme: CDP-diacylglycerol--glycerol-3-phosphate 3-phosphatidyltransferase (PGS1)
3. PGP(16:0/18:1(11Z)) + Water => Phosphate + PG(16:0/18:1(11Z)); enzyme: Phosphatidylglycerophosphatase GEP4, mitochondrial (GEP4)
4. PG(16:0/18:1(11Z)) + CDP-DG(16:0/18:1(9Z)) => Cytidine monophosphate + Hydrogen Ion + CL(16:0/18:1(11Z)/16:0/18:1(9Z)); enzyme: Cardiolipin synthase (CRD1)
5. CL(16:0/18:1(11Z)/16:0/18:1(9Z)) => 1-MLCL(0:0/16:0/16:0/16:0); enzyme: Cld1p (N1P9W4)
6. 2-MLCL(16:0/16:0/16:0/0:0) => CL(16:0/18:1(11Z)/16:0/18:1(9Z)); enzyme: Taz1p (N1NWI7)

Proteins
Probable 1-acyl-sn-glycerol-3-phosphate acyltransferase (SLC1, YDL052C, P33333); Glycerol-3-phosphate O-acyltransferase 1 (GPT1, YBL011W, P32784); Glycerol-3-phosphate O-acyltransferase 2 (GPT2, YKR067W, P36148); Lysophospholipid acyltransferase (ALE1, YOR175C, Q08548); CDP-diacylglycerol--glycerol-3-phosphate 3-phosphatidyltransferase (PGS1, YCL004W, P25578); Phosphatidate cytidylyltransferase (CDS1, YBR029C, P38221); Cardiolipin synthase (CRD1, YDL142C, Q07560); Lipase 5 (TGL5, YOR081C, Q12043); Lipase 4 (TGL4, YKR089C, P36165); Phosphatidylglycerophosphatase GEP4, mitochondrial (GEP4, YHR100C, P38812); Taz1p (N1NWI7); Cld1p (N1P9W4); Mitochondrial distribution and morphology protein 35 (MDM35, YKL053C-A, O60200); Mitochondrial distribution and morphology protein 10 (MDM10, YAL010C, P18409); Maintenance of mitochondrial morphology protein 1 (MMM1, YLL006W, P41800); Mitochondrial distribution and morphology protein 34 (MDM34, YGL219C, P53083); Phosphatidate cytidylyltransferase, mitochondrial (TAM41, YGR046W, P53230); Protein UPS1, mitochondrial (UPS1, YLR193C, Q05776); Lysophosphatidic acid:oleoyl-CoA acyltransferase 1 (LOA1, YPR139C, Q06508); Mitochondrial distribution and morphology protein 12 (MDM12, YOL009C, Q92328)

Metabolites
Coenzyme A; Glycerol 3-phosphate; Pyrophosphate; LPA(16:0/0:0); Cytidine triphosphate; Palmityl-CoA; Dihydroxyacetone phosphate; Cytidine monophosphate; NADPH; NADP; hexadec-2-enoyl-CoA; palmitoyl-CoA; hydron; water; phosphate; PA(16:0/16:1(9Z)); CL(16:0/18:1(11Z)/16:0/18:1(9Z)); 1-MLCL(0:0/16:0/16:0/16:0); 2-MLCL(16:0/16:0/16:0/0:0); CDP-DG(16:0/18:1(11Z)); CDP-DG(16:0/18:1(9Z)); PA(16:0/18:1(11Z)); PGP(16:0/18:1(11Z)); PG(16:0/18:1(11Z)); Glycerone phosphate

Pathway: Cardiolipin Biosynthesis CL(16:0/18:1(11Z)/16:0/18:1(9Z)) (PW012602)